Glycerophospholipid metabolism in Streptomyces albus J1074
Subsystem of SalbSEED (Salb-GEM), a genome-scale metabolic model of Streptomyces albus J1074. It holds 8 reactions and 15 genes.
The model file names no subsystems; reactions are grouped by the subsystem or pathway that their identifiers have in BiGG, VMH, KEGG or MetaCyc, so a group may be only a fragment of its pathway.

1. sn-Glycero-3-phosphocholine glycerophosphohydrolase (rxn00758_c), EC 3.1.4.2, 3.1.4.46
   H2O + Glycerophosphocholine → H+ + Glycerol-3-phosphate + Choline  (cytosol_0)
   Genes: XNR_2908 or XNR_5282 or XNR_5425 or XNR_1182 or XNR_0094 or XNR_4903

2. sn-Glycerol-3-phosphate:NADP+ 2-oxidoreductase (rxn00612_c), EC 1.1.1.94
   NADP + Glycerol-3-phosphate ⇌ NADPH + H+ + Glycerone-phosphate  (cytosol_0)
   Genes: XNR_1248 or XNR_1248

3. sn-Glycerol-3-phosphate:NAD+ 2-oxidoreductase (rxn00611_c), EC 1.1.1.8, 1.1.1.94
   NAD + Glycerol-3-phosphate ⇌ NADH + H+ + Glycerone-phosphate  (cytosol_0)
   Genes: XNR_1248 or XNR_1248

4. sn-Glycerol-3-phosphate:(acceptor) 2-oxidoreductase (rxn00616_c), EC 1.1.5.3, 1.1.99.5
   FAD + H+ + Glycerol-3-phosphate ⇌ Glycerone-phosphate + FADH2  (cytosol_0)
   Genes: XNR_5167 or (XNR_5833 or XNR_3809)

5. Phosphatidylcholine:sterol O-acyltransferase (rxn06098_c), EC 2.3.1.43
   Sterol + Lecithin ⇌ 2-Lysolecithin + Steryl ester  (cytosol_0)
   Genes: XNR_5920 or XNR_0019 or XNR_5561

6. CTP:ethanolamine-phosphate cytidylyltransferase (rxn01479_c), EC 2.7.7.14
   CTP + Phosphoethanolamine ⇌ PPi + CDPethanolamine  (cytosol_0)
   Genes: XNR_4358

7. sn-Glycero-3-phosphoethanolamine glycerophosphohydrolase (rxn01073_c), EC 3.1.4.2, 3.1.4.46
   H2O + Glycerophosphoethanolamine → H+ + Glycerol-3-phosphate + Aminoethanol  (cytosol_0)
   Genes: XNR_2908 or XNR_5282 or XNR_5425 or XNR_1182 or XNR_0094 or XNR_4903

8. ethanolamine ammonia lyase acetaldehyde forming c (rxn00539_c), EC 4.3.1.7
   Aminoethanol → NH3 + Acetaldehyde  (cytosol_0)
   Genes: XNR_5550

Genes: XNR_5550, XNR_1248, XNR_2908, XNR_5282, XNR_5425, XNR_1182, XNR_0094, XNR_4903, XNR_5920, XNR_0019, XNR_5561, XNR_4358, XNR_5167, XNR_5833, XNR_3809